One subsystem of 1101_or_mb1_mdr_rdr_dp_mb2_lib_bz_fix (JorgeAEP/JorgeEspejel_MasterThesis), a genome-scale metabolic model of an organism or community that the file does not name: 13 reactions and 16 genes.
The model file names no subsystems; reactions are grouped by the subsystem or pathway that their identifiers have in BiGG, VMH, KEGG or MetaCyc, so a group may be only a fragment of its pathway.

- CoA + S Succinyldihydrolipoamide -> Dihydrolipoamide + Succinyl-CoA in the cytosol. Oxoglutarate dehydrogenase (dihydrolipoamide S-succinyltransferase) (EC 2.3.1.61), encoded by HAOEBK_05594.
- ATP + CoA + Succinate <-> ADP + Phosphate + Succinyl-CoA in the cytosol. Succinyl-CoA synthetase (ADP-forming) (EC 6.2.1.5), encoded by HAOEBK_05596 or (HAOEBK_05596 and HAOEBK_05597).
- Fumarate + Menaquinol 8 -> Menaquinone 8 + Succinate in the cytosol. Fumarate reductase, encoded by HAOEBK_01906.
- 2-Demethylmenaquinol 8 + Fumarate -> 2-Demethylmenaquinone 8 + Succinate in the cytosol. Fumarate reductase (EC 1.3.99.1), no gene assigned.
- Fumarate + H2O <-> L-Malate in the cytosol. Fumarase (EC 4.2.1.2), encoded by HAOEBK_04164.
- L-Malate + NAD+ <-> H+ + NADH + Oxaloacetate in the cytosol. Malate dehydrogenase (EC 1.1.1.299, 1.1.1.37), encoded by HAOEBK_01353 or HAOEBK_05598.
- Acetyl-CoA + H2O + Oxaloacetate -> Citrate + CoA + H+ in the cytosol. Citrate synthase (EC 2.3.3.1, 2.3.3.16, 2.3.3.3), encoded by HAOEBK_03824.
- Citrate <-> Isocitrate in the cytosol. Aconitate hydratase (EC 4.2.1.3), encoded by HAOEBK_00489 or HAOEBK_05733.
- Cis-Aconitate + H2O <-> Isocitrate in the cytosol. Aconitase (half-reaction B, Isocitrate hydro-lyase) (EC 4.2.1.3), encoded by HAOEBK_00489 or HAOEBK_05733.
- Isocitrate + NADP+ <-> 2-Oxoglutarate + CO2 + NADPH in the cytosol. Isocitrate dehydrogenase (NADP) (EC 1.1.1.42), encoded by HAOEBK_01346 or HAOEBK_03646.
- 2-Oxoglutarate + CoA + NAD+ -> CO2 + NADH + Succinyl-CoA in the cytosol. 2-Oxogluterate dehydrogenase (EC 1.2.1.52, 1.2.4.2, 1.8.1.4, 2.3.1.61), encoded by HAOEBK_00413 or HAOEBK_05594 or (HAOEBK_05594 and HAOEBK_05595) or (HAOEBK_00241 and HAOEBK_05594 and HAOEBK_05595) or (HAOEBK_00413 and HAOEBK_05594 and HAOEBK_05595).
- Citrate <-> Cis-Aconitate + H2O in the cytosol. Aconitase (half-reaction A, Citrate hydro-lyase) (EC 4.2.1.3), encoded by HAOEBK_00489 or HAOEBK_05733.
- Citrate -> Acetate + Oxaloacetate in the cytosol. Citrate lyase (EC 4.1.3.6), encoded by HAOEBK_05833.

Genes: HAOEBK_00489, HAOEBK_05733, HAOEBK_00413, HAOEBK_05594, HAOEBK_05595, HAOEBK_00241, HAOEBK_05833, HAOEBK_03824, HAOEBK_01906, HAOEBK_04164, HAOEBK_01346, HAOEBK_03646, HAOEBK_01353, HAOEBK_05598, HAOEBK_05596, HAOEBK_05597

Subsystem: Citric Acid Cycle